Methionine and cysteine metabolism in Homo sapiens
Subsystem of reconC (gabrielatof/MCF7-Fn-MetabolicModel), a genome-scale metabolic model of Homo sapiens. It holds 5 reactions and 7 genes.

reaction | equation | compartment | EC | gene rule | PMID
adenosylhomocysteinase | H2O + S-adenosyl-L-homocysteine ⇌ adenosine + L-homocysteine | cytoplasm | 3.3.1.1 | AHCY or AHCYL1 | 12590576, 2596825
methionine adenosyltransferase | H2O + ATP(4-) + L-methionine → phosphate + S-adenosyl-L-methionine + diphosphate(3-) | cytoplasm | 2.5.1.6 | MAT1A or (MAT2A and MAT2B) | -
Glutathione:cystine oxidoreductase | L-cystine + 2 glutathionate(1-) ⇌ 2 L-cysteine + glutathione disulfide(2-) | cytoplasm | 1.8.4.4 | - | 15189131, 932033
NADPH:CoA-glutathione oxidoreductase EC:1.8.1.9 | NADP(3-) + 2 L-cysteine ⇌ H+ + NADPH(4-) + L-cystine | cytoplasm | 1.8.1.9 | TXNRD1 or TXNRD2 | 18042542
Formation of sulfocysteine | 3 H+ + sulfate + L-cysteine ⇌ S-sulfo-L-cysteine + H2O | cytoplasm | - | - | 2621485